A KEGG organism pathway
Organism: Klebsiella sp. LTGPAF-6F (Prokaryotes > Bacteria > Enterobacteria > Klebsiella)
Derived from the reference map by orthology, which does not show that the pathway is active here.

[Genes]
BJF97_23225: DNA mismatch repair protein MutS [K03555]
BJF97_03245: DNA mismatch repair protein MutL [K03572]
BJF97_23900: DNA mismatch repair endonuclease MutH [K03573]
BJF97_01005: DNA helicase II [K03657; EC 5.6.2.4]
BJF97_30260: DNA helicase UvrD [K03657; EC 5.6.2.4]
BJF97_19135: exodeoxyribonuclease I [K01141; EC 3.1.11.1]
BJF97_21420: exodeoxyribonuclease VII large subunit [K03601; EC 3.1.11.6]
BJF97_06920: exodeoxyribonuclease VII small subunit [K03602; EC 3.1.11.6]
BJF97_18005: exodeoxyribonuclease X [K10857; EC 3.1.11.-]
BJF97_24565: single-stranded-DNA-specific exonuclease RecJ [K07462; EC 3.1.-.-]
BJF97_01735: ssDNA-binding protein [K03111]
BJF97_02080: single-stranded DNA-binding protein [K03111]
BJF97_02680: single-stranded DNA-binding protein [K03111]
BJF97_05795: DNA polymerase III subunit alpha [K02337; EC 2.7.7.7]
BJF97_28735: DNA polymerase III subunit beta [K02338; EC 2.7.7.7]
BJF97_07330: DNA polymerase III subunit gamma/tau [K02343; EC 2.7.7.7]
BJF97_08575: DNA polymerase III subunit delta [K02340; EC 2.7.7.7]
BJF97_11615: DNA polymerase III subunit delta' [K02341; EC 2.7.7.7]
BJF97_05970: DNA polymerase III subunit epsilon [K02342; EC 2.7.7.7]
BJF97_18000: DNA polymerase III subunit theta [K02345; EC 2.7.7.7]
BJF97_03725: DNA polymerase III subunit chi [K02339; EC 2.7.7.7]
BJF97_04545: DNA polymerase III subunit psi [K02344; EC 2.7.7.7]
ligA (BJF97_21020): DNA ligase (NAD(+)) LigA [K01972; EC 6.5.1.2]
BJF97_28155: DNA ligase B [K01972; EC 6.5.1.2]
BJF97_26780: DNA adenine methylase [K06223; EC 2.1.1.72]

The pathway described above: Mismatch repair - Klebsiella sp. LTGPAF-6F
KEGG pathway kll03430
Class: Genetic Information Processing > Replication and repair
